Propanoate metabolism in Salmonella paratyphi C (strain RKS4594)
Subsystem of Path2Models BMID000000141924, a genome-scale metabolic model of Salmonella paratyphi C (strain RKS4594). It holds 22 reactions and 42 genes.
The model assigns no subsystems; reactions are grouped by the KEGG pathway of their KEGG reaction, so a group may be only a fragment of its pathway. Arrows are two-way because the pipeline did not curate directions.

- CoA + acetoacetyl-CoA(4-) <=> 2 acetyl-CoA(4-) in the intracellular. Acetyl-CoA:acetyl-CoA C-acetyltransferase (EC 2.3.1.16, 2.3.1.9), encoded by SPC_3078.
- H(+) + malonyl-CoA(5-) + ADP + phosphate <=> acetyl-CoA(4-) + ATP + bicarbonate in the intracellular. Acetyl-CoA:carbon-dioxide ligase (ADP-forming) (EC 6.4.1.2), encoded by SPC_0248 or SPC_1339 or SPC_3450 or SPC_3451.
- 3-oxopropanoate + L-glutamate <=> beta-alanine zwitterion + 2-oxoglutarate in the intracellular. beta-alanine:2-oxoglutarate aminotransferase (EC 2.6.1.19, 2.6.1.55), encoded by SPC_2835 or MetaCyc_GH9O_3460_MONOMER.
- 3-oxopropanoate + L-alanine zwitterion <=> beta-alanine zwitterion + pyruvate in the intracellular. L-Alanine:3-oxopropanoate aminotransferase (EC 2.6.1.18), encoded by SPC_2835.
- pyruvate + succinate(2-) <=> (2S,3R)-3-hydroxybutane-1,2,3-tricarboxylate in the intracellular. (2S,3R)-3-hydroxybutane-1,2,3-tricarboxylate pyruvate-lyase (succinate-forming) (EC 4.1.3.30), encoded by SPC_0378 or MetaCyc_GH9O_3222_MONOMER.
- (2S,3R)-3-hydroxybutane-1,2,3-tricarboxylate <=> (Z)-but-2-ene-1,2,3-tricarboxylate + H2O in the intracellular. (2S,3R)-3-Hydroxybutane-1,2,3-tricarboxylate hydro-lyase (EC 4.2.1.99), encoded by SPC_0170 or MetaCyc_GH9O_196_MONOMER.
- (2R,3S)-2-methylcitrate <=> (Z)-but-2-ene-1,2,3-tricarboxylate + H2O in the intracellular. 2-Hydroxybutane-1,2,3-tricarboxylate hydro-lyase (EC 4.2.1.79), encoded by SPC_0380.
- methylglyoxal + phosphate <=> glycerone phosphate in the intracellular. glycerone-phosphate phosphate-lyase (methylglyoxal-forming) (EC 4.2.3.3), encoded by SPC_2673 or MetaCyc_GH9O_2478_MONOMER.
- H(+) + NADH(2-) + (S)-lactaldehyde <=> propane-1,2-diol + NAD(+) in the intracellular. Propane-1,2-diol:NAD+ oxidoreductase (EC 1.1.1.77), encoded by SPC_3030.
- H2O + propanal <=> propane-1,2-diol in the intracellular. propane-1,2-diol hydro-lyase (EC 4.2.1.28), encoded by SPC_1672 or SPC_1673 or SPC_1674.
- H(+) + NADH(2-) + propanal <=> propan-1-ol + NAD(+) in the intracellular. Propane-1,3-diol:NAD+ 1-oxidoreductase (EC 1.1.1.1, 1.1.1.202), encoded by SPC_1662 or MetaCyc_GH9O_1491_MONOMER or MetaCyc_GH9O_1728_MONOMER or MetaCyc_GH9O_2684_MONOMER.
- H(+) + NADH(2-) + propionyl-CoA(4-) <=> CoA + NAD(+) + propanal in the intracellular. propanal:NAD+ oxidoreductase (CoA-acylating) (EC 1.2.1.10, 1.2.1.27), encoded by SPC_1663.
- ATP + propionate <=> propanoyl phosphate + ADP in the intracellular. ATP:propanoate phosphotransferase (EC 2.7.2.1, 2.7.2.15), encoded by SPC_3318 or SPC_1370 or SPC_1657 or MetaCyc_GH9O_1045_MONOMER or MetaCyc_GH9O_4035_MONOMER.
- CoA + propanoyl phosphate <=> propionyl-CoA(4-) + phosphate in the intracellular. propanoyl-CoA:phosphate propanoyltransferase (EC 2.3.1.8, 2.3.1.n10), encoded by SPC_1369 or SPC_1667.
- formate + propionyl-CoA(4-) <=> CoA + 2-oxobutanoate in the intracellular. propanoyl-CoA:formate C-propanoyltransferase (EC 2.3.1.54), encoded by SPC_0840 or SPC_0972 or SPC_3317 or SPC_4223.
- H(+) + AMP + propionyl-CoA(4-) <=> CoA + propanoyl-AMP(1-) in the intracellular. Propionyladenylate:CoA propionyltransferase (EC 6.2.1.1, 6.2.1.17), encoded by SPC_4339.
- H(+) + ATP + propionate <=> diphosphate(3-) + propanoyl-AMP(1-) in the intracellular. ATP:propanoate adenylyltransferase (EC 2.8.3.1, 6.2.1.1, 6.2.1.17), encoded by SPC_4339.
- H2O + oxaloacetate + propionyl-CoA(4-) <=> H(+) + (2R,3S)-2-methylcitrate + CoA in the intracellular. propanoyl-CoA:oxaloacetate C-propanoyltransferase (thioester-hydrolysing, 1-carboxyethyl-forming) (EC 2.3.3.5, 4.1.3.31), encoded by SPC_0379.
- Electron-transferring flavoprotein + propionyl-CoA(4-) <=> a reduced electron-transfer flavoprotein + acryloyl-CoA(4-) in the intracellular. Propanoyl-CoA:(acceptor) 2,3-oxidoreductase (EC 1.3.8.7, 1.3.99.3), encoded by SPC_0856.
- H2O + acryloyl-CoA(4-) <=> 3-hydroxypropanoyl-CoA(4-) in the intracellular. 3-Hydroxypropionyl-CoA hydro-lyase (EC 4.2.1.116, 4.2.1.17), encoded by SPC_1317 or SPC_4090 or MetaCyc_GH9O_3218_MONOMER.
- ADP + phosphate + succinyl-CoA(5-) <=> CoA + succinate(2-) + ATP in the intracellular. Succinate:CoA ligase (ADP-forming) (EC 6.2.1.4, 6.2.1.5), encoded by SPC_0735 or SPC_0736.
- H(+) + CoA + succinate(2-) + GTP <=> GDP(2-) + phosphate + succinyl-CoA(5-) in the intracellular. Succinate:CoA ligase (GDP-forming) (EC 6.2.1.4), encoded by SPC_0735 or SPC_0736.

Genes: SPC_0735, SPC_0736, SPC_3078, SPC_1317, SPC_4090, MetaCyc_GH9O_3218_MONOMER, SPC_2835, MetaCyc_GH9O_3460_MONOMER, SPC_1672, SPC_1673, SPC_1674, SPC_1662, MetaCyc_GH9O_1491_MONOMER, MetaCyc_GH9O_1728_MONOMER, MetaCyc_GH9O_2684_MONOMER, SPC_1663, SPC_2673, MetaCyc_GH9O_2478_MONOMER, SPC_3030, SPC_0248, SPC_1339, SPC_3450, SPC_3451, SPC_1369, SPC_1667, SPC_0840, SPC_0972, SPC_3317, SPC_4223, SPC_3318, SPC_1370, SPC_1657, MetaCyc_GH9O_1045_MONOMER, MetaCyc_GH9O_4035_MONOMER, SPC_0380, SPC_0170, MetaCyc_GH9O_196_MONOMER, SPC_4339, SPC_0378, MetaCyc_GH9O_3222_MONOMER, SPC_0379, SPC_0856